Threonine and Lysine Metabolism in an organism or community that the file does not name
Subsystem of SRR9222354.asm1 (Gibbons-Lab/2021_microbiome_course_data), a genome-scale metabolic model of an organism or community that the file does not name. It holds 16 reactions and 21 genes.
The model file names no subsystems; reactions are grouped by the subsystem or pathway that their identifiers have in BiGG, VMH, KEGG or MetaCyc, so a group may be only a fragment of its pathway.

reaction | equation | compartment | EC | gene rule | PMID
Aminopropanol dehydrogenase reversible | Aminoacetone + H+ + NADH ⇌ 1-Aminopropan-2-ol + NAD+ | cytosol | 1.1.1.75, 2.3.1.37 | k79_3_40 | -
Aspartate kinase | L-Aspartate + ATP ⇌ 4-Phospho-L-aspartate + ADP | cytosol | 2.7.2.4 | k79_30_36 or k79_41_96 | -
Aspartate-semialdehyde dehydrogenase | L-Aspartate 4-semialdehyde + NADP+ + Phosphate ⇌ 4-Phospho-L-aspartate + H+ + NADPH | cytosol | 1.2.1.11 | k79_30_37 or k79_41_97 | -
L-allo-threonine dehydrogenase | L-Allo-threonine + NADP+ ⇌ L-2-Amino-3-oxobutanoate + H+ + NADPH | cytosol | 1.1.1.381 | - | -
Homoserine dehydrogenase (NADPH) | L-Homoserine + NADP+ ⇌ L-Aspartate 4-semialdehyde + H+ + NADPH | cytosol | 1.1.1.3 | k79_41_96 | -
Dihydrodipicolinate synthase | L-Aspartate 4-semialdehyde + Pyruvate → 2,3-Dihydrodipicolinate + 2 H2O + H+ | cytosol | - | k79_30_35 or k79_41_98 or k79_91_27 | -
Dihydrodipicolinate reductase (NADPH) | 2,3-Dihydrodipicolinate + H+ + NADPH → NADP+ + 2,3,4,5-Tetrahydrodipicolinate | cytosol | 1.3.1.26 | k79_113_90 or k79_41_99 | -
Tetrahydrodipicolinate succinylase | H2O + Succinyl-CoA + 2,3,4,5-Tetrahydrodipicolinate → CoA + N-Succinyl-2-L-amino-6-oxoheptanedioate | cytosol | 2.3.1.117 | k79_41_100 | -
Succinyldiaminopimelate transaminase | 2-Oxoglutarate + N-Succinyl-LL-2,6-diaminoheptanedioate ⇌ L-Glutamate + N-Succinyl-2-L-amino-6-oxoheptanedioate | cytosol | 2.6.1.17 | k79_65_20 or k79_67_110 or k79_68_2 | -
Phospho-L-threonine phosphatase (periplasmic) | H2O + L-Threonine O-3-phosphate → Phosphate + L-Threonine | periplasm | 3.1.3 | k79_110_72 | -
Succinyl-diaminopimelate desuccinylase | H2O + N-Succinyl-LL-2,6-diaminoheptanedioate → LL-2,6-Diaminoheptanedioate + Succinate | cytosol | 3.5.1.18 | - | -
Diaminopimelate epimerase | LL-2,6-Diaminoheptanedioate ⇌ Meso-2,6-Diaminoheptanedioate | cytosol | 5.1.1.7 | k79_26_14 | -
Diaminopimelate decarboxylase | Meso-2,6-Diaminoheptanedioate + H+ → CO2 + L-Lysine | cytosol | 4.1.1.20 | k79_41_95 | -
Lysine decarboxylase | H+ + L-Lysine → 1,5-Diaminopentane + CO2 | cytosol | 4.1.1.18 | k79_16_30 | -
Threonine aldolase | L-Threonine → Acetaldehyde + Glycine | cytosol | 4.1.2.48, 4.1.2.5 | k79_117_14 or k79_62_13 or k79_98_14 | -
L-allo-Threonine Aldolase | L-Allo-threonine → Acetaldehyde + Glycine | cytosol | - | k79_117_14 or k79_62_13 | -